One subsystem of Mergem of draft translated to metanetx (mergem v1.1.0) (natJimenez/eukaryo_methods), a genome-scale metabolic model of an organism or community that the file does not name: 8 reactions and 37 genes.
The model file names no subsystems; reactions are grouped by the subsystem or pathway that their identifiers have in BiGG, VMH, KEGG or MetaCyc, so a group may be only a fragment of its pathway.

reaction | equation | compartment | EC | gene rule | PMID
acetyl-CoA acetyltransferase | 2 acetyl-CoA <=> acetoacetyl-CoA + coenzyme A | cytosol | - | gp_EGW__ZERO____ZERO____EIGHT____TWO____EIGHT______FOUR____SIX______ONE__ or gp_EGV__NINE____FIVE____EIGHT____FOUR____TWO______FOUR____SIX______ONE__ or gp_EGW__ZERO____ZERO____EIGHT____TWO____THREE______FOUR____SIX______ONE__ or gp_EGV__NINE____SEVEN____NINE____FIVE____ZERO______FOUR____SIX______ONE__ or gp_EGW__ONE____FOUR____ONE____EIGHT____SIX______FOUR____SIX______ONE__ or gp_EGW__ZERO____FIVE____SEVEN____THREE____TWO______FOUR____SIX______ONE__ or gp_EGW__ZERO____FIVE____SEVEN____THREE____THREE______FOUR____SIX______ONE__ or gp_EGV__NINE____FIVE____EIGHT____FOUR____THREE______FOUR____SIX______ONE__ | -
3-hydroxyacyl-CoA dehydrogenase | (S)-3-hydroxybutanoyl-CoA + NAD+ <=> acetoacetyl-CoA + NADH + H+ | cytosol | - | gp_EGV__NINE____ONE____FOUR____SIX____SEVEN______FOUR____SIX______ONE__ or gp_EGV__NINE____FIVE____EIGHT____FOUR____TWO______FOUR____SIX______ONE__ or gp_EGW__ZERO____EIGHT____SIX____FIVE____SEVEN______FOUR____SIX______ONE__ or gp_EGW__ZERO____NINE____ZERO____NINE____EIGHT______FOUR____SIX______ONE__ or gp_EGW__ZERO____TWO____THREE____THREE____ZERO______FOUR____SIX______ONE__ or gp_EGV__NINE____FIVE____NINE____ZERO____ZERO______FOUR____SIX______ONE__ or gp_EGW__ONE____THREE____ONE____ONE____FOUR______FOUR____SIX______ONE__ or gp_EGV__NINE____FIVE____EIGHT____FOUR____THREE______FOUR____SIX______ONE__ or gp_EGW__ZERO____SEVEN____THREE____FOUR____NINE______FOUR____SIX______ONE__ | -
methylmalonyl-CoA epimerase | (R)-methylmalonyl-CoA <=> (S)-methylmalonyl-CoA | cytosol | - | gp_EGW__ZERO____ZERO____THREE____THREE____ZERO______FOUR____SIX______ONE__ | -
propionyl-CoA carboxylase | ATP + propanoyl-CoA + hydrogencarbonate <=> H+ + (S)-methylmalonyl-CoA + phosphate + ADP | cytosol | - | gp_EGW__ZERO____NINE____THREE____SIX____SIX______FOUR____SIX______ONE__ or gp_EGV__NINE____SIX____SEVEN____ZERO____FOUR______FOUR____SIX______ONE__ | -
methylmalonyl-CoA mutase | (R)-methylmalonyl-CoA <=> succinyl-CoA | cytosol | - | gp_EGW__ZERO____THREE____ZERO____NINE____TWO______FOUR____SIX______ONE__ | -
carbonic anhydrase | hydrogencarbonate + H+ <=> CO2 + H2O | cytosol | - | gp_EGV__NINE____FOUR____ZERO____NINE____TWO______FOUR____SIX______ONE__ or gp_EGV__NINE____THREE____FIVE____ZERO____THREE______FOUR____SIX______ONE__ or gp_EGV__NINE____SEVEN____SIX____ONE____FIVE______FOUR____SIX______ONE__ or gp_EGW__ONE____FOUR____SIX____FIVE____ZERO______FOUR____SIX______ONE__ or gp_EGV__NINE____THREE____FIVE____ZERO____ONE______FOUR____SIX______ONE__ or gp_EGV__NINE____THREE____FIVE____ZERO____TWO______FOUR____SIX______ONE__ or gp_EGW__ZERO____EIGHT____TWO____SIX____TWO______FOUR____SIX______ONE__ or gp_EGW__ZERO____SEVEN____ONE____FIVE____EIGHT______FOUR____SIX______ONE__ or gp_EGV__NINE____THREE____FIVE____ZERO____ZERO______FOUR____SIX______ONE__ or gp_EGW__ZERO____SEVEN____EIGHT____EIGHT____THREE______FOUR____SIX______ONE__ or gp_EGV__NINE____FOUR____NINE____THREE____ZERO______FOUR____SIX______ONE__ or gp_EGW__ZERO____FIVE____EIGHT____FIVE____ZERO______FOUR____SIX______ONE__ or gp_EGW__ZERO____SEVEN____EIGHT____EIGHT____ONE______FOUR____SIX______ONE__ or gp_EGV__NINE____EIGHT____FIVE____EIGHT____SIX______FOUR____SIX______ONE__ | -
biotin carboxylase | a [biotin carboxyl-carrier-protein dimer]-N6-biotinyl-L-lysine + hydrogencarbonate + ATP => phosphate + a [carboxyl-carrier protein dimer]-N6-carboxybiotinyl-L-lysine + ADP + H+ | cytosol | - | gp_EGV__NINE____FOUR____NINE____TWO____ZERO______FOUR____SIX______ONE__ or gp_EGV__NINE____THREE____ZERO____FIVE____EIGHT______FOUR____SIX______ONE__ or gp_EGV__NINE____SEVEN____THREE____SEVEN____TWO______FOUR____SIX______ONE__ or gp_EGW__ONE____ZERO____SIX____TWO____ONE______FOUR____SIX______ONE__ | -
acetyl-CoA carboxyltransferase | acetyl-CoA + a [carboxyl-carrier protein dimer]-N6-carboxybiotinyl-L-lysine => malonyl-CoA + a [biotin carboxyl-carrier-protein dimer]-N6-biotinyl-L-lysine | cytosol | - | gp_EGV__NINE____FOUR____NINE____TWO____ZERO______FOUR____SIX______ONE__ or gp_EGV__NINE____SEVEN____THREE____SEVEN____TWO______FOUR____SIX______ONE__ or gp_EGV__NINE____SIX____SEVEN____ZERO____FOUR______FOUR____SIX______ONE__ or gp_EGW__ONE____ZERO____SIX____TWO____ONE______FOUR____SIX______ONE__ | -

Genes: gp_EGW__ZERO____ZERO____EIGHT____TWO____EIGHT______FOUR____SIX______ONE__, gp_EGV__NINE____FIVE____EIGHT____FOUR____TWO______FOUR____SIX______ONE__, gp_EGW__ZERO____ZERO____EIGHT____TWO____THREE______FOUR____SIX______ONE__, gp_EGV__NINE____SEVEN____NINE____FIVE____ZERO______FOUR____SIX______ONE__, gp_EGW__ONE____FOUR____ONE____EIGHT____SIX______FOUR____SIX______ONE__, gp_EGW__ZERO____FIVE____SEVEN____THREE____TWO______FOUR____SIX______ONE__, gp_EGW__ZERO____FIVE____SEVEN____THREE____THREE______FOUR____SIX______ONE__, gp_EGV__NINE____FIVE____EIGHT____FOUR____THREE______FOUR____SIX______ONE__, gp_EGV__NINE____FOUR____NINE____TWO____ZERO______FOUR____SIX______ONE__, gp_EGV__NINE____THREE____ZERO____FIVE____EIGHT______FOUR____SIX______ONE__, gp_EGV__NINE____SEVEN____THREE____SEVEN____TWO______FOUR____SIX______ONE__, gp_EGW__ONE____ZERO____SIX____TWO____ONE______FOUR____SIX______ONE__, gp_EGW__ZERO____ZERO____THREE____THREE____ZERO______FOUR____SIX______ONE__, gp_EGW__ZERO____THREE____ZERO____NINE____TWO______FOUR____SIX______ONE__, gp_EGW__ZERO____NINE____THREE____SIX____SIX______FOUR____SIX______ONE__, gp_EGV__NINE____SIX____SEVEN____ZERO____FOUR______FOUR____SIX______ONE__, gp_EGV__NINE____ONE____FOUR____SIX____SEVEN______FOUR____SIX______ONE__, gp_EGW__ZERO____EIGHT____SIX____FIVE____SEVEN______FOUR____SIX______ONE__, gp_EGW__ZERO____NINE____ZERO____NINE____EIGHT______FOUR____SIX______ONE__, gp_EGW__ZERO____TWO____THREE____THREE____ZERO______FOUR____SIX______ONE__, gp_EGV__NINE____FIVE____NINE____ZERO____ZERO______FOUR____SIX______ONE__, gp_EGW__ONE____THREE____ONE____ONE____FOUR______FOUR____SIX______ONE__, gp_EGW__ZERO____SEVEN____THREE____FOUR____NINE______FOUR____SIX______ONE__, gp_EGV__NINE____FOUR____ZERO____NINE____TWO______FOUR____SIX______ONE__, gp_EGV__NINE____THREE____FIVE____ZERO____THREE______FOUR____SIX______ONE__, gp_EGV__NINE____SEVEN____SIX____ONE____FIVE______FOUR____SIX______ONE__, gp_EGW__ONE____FOUR____SIX____FIVE____ZERO______FOUR____SIX______ONE__, gp_EGV__NINE____THREE____FIVE____ZERO____ONE______FOUR____SIX______ONE__, gp_EGV__NINE____THREE____FIVE____ZERO____TWO______FOUR____SIX______ONE__, gp_EGW__ZERO____EIGHT____TWO____SIX____TWO______FOUR____SIX______ONE__, gp_EGW__ZERO____SEVEN____ONE____FIVE____EIGHT______FOUR____SIX______ONE__, gp_EGV__NINE____THREE____FIVE____ZERO____ZERO______FOUR____SIX______ONE__, gp_EGW__ZERO____SEVEN____EIGHT____EIGHT____THREE______FOUR____SIX______ONE__, gp_EGV__NINE____FOUR____NINE____THREE____ZERO______FOUR____SIX______ONE__, gp_EGW__ZERO____FIVE____EIGHT____FIVE____ZERO______FOUR____SIX______ONE__, gp_EGW__ZERO____SEVEN____EIGHT____EIGHT____ONE______FOUR____SIX______ONE__, gp_EGV__NINE____EIGHT____FIVE____EIGHT____SIX______FOUR____SIX______ONE__

Subsystem: 3-hydroxypropanoate/4-hydroxybutanate cycle